Transport, extracellular in Alloprevotella tannerae ATCC 51259
Subsystem of EMBL GEMs Alloprevotella tannerae ATCC 51259, a genome-scale metabolic model of Alloprevotella tannerae ATCC 51259. It holds 30 reactions and 7 genes.
The model file names no subsystems; reactions are grouped by the subsystem or pathway that their identifiers have in BiGG, VMH, KEGG or MetaCyc, so a group may be only a fragment of its pathway.

- Acetaldehyde [extracellular space] ⇌ Acetaldehyde [cytosol]. Acetaldehyde reversible transport, spontaneous (no gene).
- D Arabinose [extracellular space] ⇌ D Arabinose [cytosol]. D arabinose reversible transport, no gene assigned.
- L-Arginine [extracellular space] ⇌ L-Arginine [cytosol]. ARGtiDF, no gene assigned.
- Benzoate [extracellular space] ⇌ Benzoate [cytosol]. Benzoate transport (diffusion), spontaneous (no gene).
- CO2 [extracellular space] ⇌ CO2 [cytosol]. CO2 transporter via diffusion, spontaneous (no gene).
- Deoxyadenosine [extracellular space] + H+ [extracellular space] → Deoxyadenosine [cytosol] + H+ [cytosol]. Deoxyadenosine transport in via proton symport, encoded by GCWU000325_RS03055.
- Deoxycytidine [extracellular space] + H+ [extracellular space] → Deoxycytidine [cytosol] + H+ [cytosol]. Deoxycytidine transport in via proton symport, encoded by GCWU000325_RS03055.
- Deoxyguanosine [extracellular space] + H+ [extracellular space] → Deoxyguanosine [cytosol] + H+ [cytosol]. Deoxyguanosine transport in via proton symport, encoded by GCWU000325_RS03055.
- Deoxyinosine [extracellular space] + H+ [extracellular space] → Deoxyinosine [cytosol] + H+ [cytosol]. Deoxyinosine transport in via proton symport, encoded by GCWU000325_RS03055.
- H+ [extracellular space] + D-Lactate [extracellular space] ⇌ H+ [cytosol] + D-Lactate [cytosol]. D lactate transport via proton symport, no gene assigned.
- ATP [cytosol] + H2O [cytosol] + Deoxyribose [extracellular space] → ADP [cytosol] + H+ [cytosol] + Phosphate [cytosol] + Deoxyribose [cytosol]. Deoxyribose transport via ABC system, no gene assigned.
- Deoxyuridine [extracellular space] + H+ [extracellular space] → Deoxyuridine [cytosol] + H+ [cytosol]. Deoxyuridine transport in via proton symport, encoded by GCWU000325_RS03055.
- Ethanolamine [extracellular space] ⇌ Ethanolamine [cytosol]. Ethanolamine transport via diffusion  extracellular, no gene assigned.
- L-Fucose [extracellular space] + H+ [extracellular space] ⇌ L-Fucose [cytosol] + H+ [cytosol]. L-fucose transport via proton symport, encoded by GCWU000325_RS00620.
- D-Glucose [extracellular space] + H+ [extracellular space] → D-Glucose [cytosol] + H+ [cytosol]. D-glucose transport in via proton symport, encoded by GCWU000325_RS09315.
- Glycolate [extracellular space] + H+ [extracellular space] ⇌ Glycolate [cytosol] + H+ [cytosol]. Glycolate transport via proton symport, reversible, no gene assigned.
- Guanosine [extracellular space] + H+ [extracellular space] → Guanosine [cytosol] + H+ [cytosol]. Guanosine transport in via proton symport, encoded by GCWU000325_RS03055.
- H2O [extracellular space] ⇌ H2O [cytosol]. H2O transport via diffusion, spontaneous (no gene).
- Hydrogen sulfide [extracellular space] ⇌ Hydrogen sulfide [cytosol]. H2St, spontaneous (no gene).
- H+ [extracellular space] + Potassium [extracellular space] → H+ [cytosol] + Potassium [cytosol]. Potassium reversible transport  via proton symport, encoded by GCWU000325_RS00760 or GCWU000325_RS01915.
- H+ [extracellular space] + Lactose [extracellular space] ⇌ H+ [cytosol] + Lactose [cytosol]. Lactose transport via proton symport, no gene assigned.
- Methanol [extracellular space] ⇌ Methanol [cytosol]. Methanol diffusion, no gene assigned.
- Ammonium [extracellular space] ⇌ Ammonium [cytosol]. Ammonia reversible transport, spontaneous (no gene).
- NMN [extracellular space] → NMN [cytosol]. NMN permease, encoded by pnuC.
- O2 [extracellular space] ⇌ O2 [cytosol]. O2 transport  diffusion, spontaneous (no gene).
- 2 Sodium [extracellular space] + Sulfate [extracellular space] → 2 Sodium [cytosol] + Sulfate [cytosol]. SO4t4 2, encoded by GCWU000325_RS05700.
- Spermidine [cytosol] + H+ [extracellular space] → H+ [cytosol] + Spermidine [extracellular space]. Spermidine transport out via proton antiport, no gene assigned.
- H+ [extracellular space] + Thiamin [extracellular space] → H+ [cytosol] + Thiamin [cytosol]. Thiamine transport in via proton symport, no gene assigned.
- H+ [extracellular space] + Uridine [extracellular space] → H+ [cytosol] + Uridine [cytosol]. Uridine transport in via proton symport, encoded by GCWU000325_RS03055.
- H+ [extracellular space] + Xanthosine [extracellular space] ⇌ H+ [cytosol] + Xanthosine [cytosol]. Xanthosine transport in via proton symport, encoded by GCWU000325_RS03055.